Nitrogen metabolism in Corynebacterium diphtheriae NCTC 13129
Subsystem of 257309.4 (emmamglass/PATHGENN), a genome-scale metabolic model of Corynebacterium diphtheriae NCTC 13129. It holds 5 reactions and 10 genes.
The model file names no subsystems; reactions are grouped by the subsystem or pathway that their identifiers have in BiGG, VMH, KEGG or MetaCyc, so a group may be only a fragment of its pathway.
Gene identifiers with a prefix, such as mdh:AYM39_16655, appear to be sequence matches in KEGG and can belong to other species.

- N2 + 8 Reducedferredoxin + 16 H2O + 16 ATP <-> 8 Oxidizedferredoxin + H2 + 16 ADP + 16 Phosphate + 2 NH3 + 6 H+ in the cytosol. reduced ferredoxin:dinitrogen oxidoreductase (ATP-hydrolysing) (EC 1.18.6.1), encoded by mdh:AYM39_16655 or geo:Geob_2455 or elm:ELI_1717.
- Carbamate + ATP <-> ADP + Carbamoylphosphate in the cytosol. ATP:carbamate phosphotransferase (EC 2.7.2.2), encoded by cdi:DIP1332 or haxi:HAALTHF_04080n or cdi:DIP1331.
- 2 H2O + NH3 + 6 Cytochrome c3+ <-> Nitrite + 7 H+ + 6 Cytochrome c2+ in the cytosol. ammonia:ferricytochrome-c oxidoreductase (EC 1.7.2.2), encoded by ebt:EBL_c30780.
- H+ + Nitrite + Cytochrome c2+ <-> NO + H2O + Cytochrome c3+ in the cytosol. Nitrite Reductase (No-Forming) (EC 1.7.2.1), encoded by brv:CFK39_03585 or prv:G7070_11215 or cdi:DIP1876.
- Oxidized azurin + H2O + NO <-> Reduced azurin + H+ + Nitrite in the cytosol. Nitric-Oxide:Oxidized Azurin Oxidoreductase (EC 1.7.2.1), encoded by brv:CFK39_03585 or prv:G7070_11215 or cdi:DIP1876.